Xanthomonas_axonopodis_pv__manihotis_str__CIO151_SEED_model (davidoctaviobotero/Xpm_metabolic_model): Biotin metabolism
Organism: Xanthomonas axonopodis
6 reactions and 7 genes.
The model file names no subsystems; reactions are grouped by the subsystem or pathway that their identifiers have in BiGG, VMH, KEGG or MetaCyc, so a group may be only a fragment of its pathway.

- Biotinyl-5-AMP + Apo-[carboxylase] <=> AMP + H+ + Holo-[carboxylase] in the cytosol_0. Biotinyl-5'-AMP:apo-[carboxylase] ligase (AMP-forming) (EC 6.3.4.10, 6.3.4.11, 6.3.4.15), encoded by fig|1185660.4.peg.3842.
- PPi + Biotinyl-5-AMP => ATP + BIOT in the cytosol_0. Biotin:CoA ligase (AMP-forming) (EC 6.2.1.11, 6.3.4.10, 6.3.4.11), encoded by fig|1185660.4.peg.3996 or fig|1185660.4.peg.3842.
- H2O + Biocytin <=> L-Lysine + BIOT in the cytosol_0. N6-D-Biotinyl-L-lysine amidohydrolase (EC 3.5.1.12), encoded by fig|1185660.4.peg.2005.
- L-Alanine + H+ + Pimeloyl-CoA => CoA + CO2 + 8-Amino-7-oxononanoate in the cytosol_0. 6 Carboxyhexanoyl CoA L alanine C carboxyhexanoyltransferase decarboxylating (EC 2.3.1.47), encoded by fig|1185660.4.peg.1114.
- S-Adenosyl-L-methionine + 8-Amino-7-oxononanoate <=> 7-8-Diaminononanoate + S-Adenosyl-4-methylthio-2-oxobutanoate in the cytosol_0. S-Adenosyl-L-methionine:8-amino-7-oxononanoate aminotransferase (EC 2.6.1.62), encoded by fig|1185660.4.peg.4342 or fig|1185660.4.peg.2795.
- ATP + CO2 + 7-8-Diaminononanoate => ADP + Phosphate + 3 H+ + Dethiobiotin in the cytosol_0. 7,8-Diaminononanoate:carbon-dioxide cyclo-ligase (EC 6.3.3.3), encoded by fig|1185660.4.peg.3688.